Methanobrevibacter ruminantium M1 (igem-waterloo/uwaterloo-igem-2024): Vitamin B2 metabolism
Organism: Methanobrevibacter ruminantium M1
7 reactions and 4 genes.

1. 3,4-Dihydroxy-2-butanone-4-phosphate synthase, EC 4.1.99.12
   D-ribulose 5-phosphate(2-) => 3,4-dihydroxy-2-butanone 4-phosphate + Formate + H+  (cytoplasm)
   Genes: g.224117.CDS.826 and unknown gene

2. riboflavin synthase, EC 2.5.1.78, 2.5.1.9
   4-(1-D-Ribitylamino)-5-aminouracil + 3,4-dihydroxy-2-butanone 4-phosphate => 6,7-Dimethyl-8-(1-D-ribityl)lumazine + 2 H2O + phosphate  (cytoplasm)
   Genes: g.224117.CDS.455

3. riboflavin synthase, EC 2.5.1.9
   2 6,7-Dimethyl-8-(1-D-ribityl)lumazine => 4-(1-D-Ribitylamino)-5-aminouracil + Riboflavin  (cytoplasm)
   Genes: g.224117.CDS.1405

4. Riboflavin Kinase, EC 2.7.1.26
   ATP + Riboflavin => ADP + FMN + H+  (cytoplasm)
   Genes: unknown gene

5. FMN Adenylyltransferase, EC 2.7.7.2
   ATP + FMN + H+ => FAD + Diphosphate  (cytoplasm)
   Genes: unknown gene

6. diaminohydroxyphosphoribosylaminopyrimidine deaminase
   2,5-Diamino-6-hydroxy-4-(5-phosphoribosylamino)-pyrimidine + H2O + H+ => 5-Amino-6-(5-phosphoribosylamino)uracil + Ammonium  (cytoplasm)
   Genes: g.224117.CDS.1108 and unknown gene

7. 5-amino-6-(5-phosphoribosylamino)uracil reductase, EC 1.1.1.193
   5-Amino-6-(5-phosphoribosylamino)uracil + H+ + NADPH => 5-Amino-6-(5-phosphoribitylamino)uracil + NADP+  (cytoplasm)
   Genes: g.224117.CDS.1108 or g.224117.CDS.1108